One subsystem of Skeletal Muscle ['T1(81358)'] (ACabbia/tissueModels-distance), a genome-scale metabolic model of an organism or community that the file does not name: 9 reactions and 10 genes.
The model file names no subsystems; reactions are grouped by the subsystem or pathway that their identifiers have in BiGG, VMH, KEGG or MetaCyc, so a group may be only a fragment of its pathway.

1. glucose 6-phosphate dehydrogenase, EC 1.1.1.363, 1.1.1.49
   D-glucopyranose 6-phosphate(2-) + NADP(3-) <=> 6-O-phosphonato-D-glucono-1,5-lactone(2-) + H+ + NADPH(4-)  (cytoplasm)
   Genes: HGNC:4057

2. 6-phosphogluconolactonase, endoplasmic reticulum, EC 3.1.1.31
   6-O-phosphonato-D-glucono-1,5-lactone(2-) + H2O => 6-phosphonatooxy-D-gluconate + H+  (endoplasmic reticulum)
   Genes: HGNC:4795

3. phosphogluconate dehydrogenase, endoplasmic reticulum, EC 1.1.1.351, 1.1.1.44
   6-phosphonatooxy-D-gluconate + NADP(3-) => CO2 + NADPH(4-) + D-ribulose 5-phosphate(2-)  (endoplasmic reticulum)
   Genes: HGNC:8891

4. ribose-5-phosphate isomerase, EC 5.3.1.6
   alpha-D-ribofuranose 5-phosphate <=> D-ribulose 5-phosphate(2-)  (cytoplasm)
   Genes: HGNC:10297

5. ribulose 5-phosphate 3-epimerase, EC 5.1.3.1
   D-ribulose 5-phosphate(2-) <=> D-xylulose 5-phosphate(2-)  (cytoplasm)
   Genes: HGNC:10293

6. transketolase, EC 2.2.1.1
   alpha-D-ribofuranose 5-phosphate + D-xylulose 5-phosphate(2-) <=> glyceraldehyde 3-phosphate(2-) + sedoheptulose 7-phosphate(2-)  (cytoplasm)
   Genes: HGNC:11834 or HGNC:11835 or HGNC:25313

7. transaldolase, EC 2.2.1.2
   glyceraldehyde 3-phosphate(2-) + sedoheptulose 7-phosphate(2-) <=> D-erythrose 4-phosphate(2-) + D-fructose 6-phosphate(2-)  (cytoplasm)
   Genes: HGNC:11559

8. transketolase, EC 2.2.1.1
   D-erythrose 4-phosphate(2-) + D-xylulose 5-phosphate(2-) <=> D-fructose 6-phosphate(2-) + glyceraldehyde 3-phosphate(2-)  (cytoplasm)
   Genes: HGNC:11834 or HGNC:11835 or HGNC:25313

9. 2-Deoxy-D-ribose 1-phosphate 1,5-phosphomutase Pentose phosphate pathway EC:5.4.2.7
   2-deoxy-D-ribofuranose 1-phosphate(2-) <=> 2-deoxy-D-ribose 5-phosphate(2-)  (cytoplasm)
   Genes: HGNC:8906

Genes: HGNC:4057, HGNC:8891, HGNC:4795, HGNC:10293, HGNC:10297, HGNC:11559, HGNC:11834, HGNC:11835, HGNC:25313, HGNC:8906

Subsystem: Pentose phosphate pathway